Reactions with no subsystem in Saccharomyces cerevisiae S288C (part 47 of 103)
Subsystem of RBA model of TFA model of The Consensus Genome-Scale Metabolic Model of Yeast (SchubertP/DeleteriousGenes), a genome-scale metabolic model of Saccharomyces cerevisiae S288C. It holds 8844 reactions and 1384 genes.

- macromolecule YFR019W (P34756) [vacuole] + 5.652 fwd efficiency r_2883_enzyme [cytoplasm] → 2.278 compartment density for v [vacuole] + 2.278 compartment density for cell [cell]. r_2883_enzyme concentration (µmol), encoded by FAB1 [YFR019W].
- macromolecule YFR019W (P34756) [vacuole] + 5.652 fwd efficiency r_2881_enzyme [cytoplasm] → 2.278 compartment density for v [vacuole] + 2.278 compartment density for cell [cell]. r_2881_enzyme concentration (µmol), encoded by FAB1 [YFR019W].
- macromolecule YFR019W (P34756) [vacuole] + macromolecule YFR021W (P43601) [vacuole] + macromolecule YLR386W (Q06708) [vacuole] + macromolecule YNL054W (P53950) [vacuole] + macromolecule YNL325C (P42837) [vacuole] + 5.652 fwd efficiency r_3216_enzyme [cytoplasm] → 5.702 compartment density for v [vacuole] + 5.702 compartment density for cell [cell]. r_3216_enzyme concentration (µmol), encoded by FAB1 [YFR019W] and ATG18 [YFR021W] and VAC14 [YLR386W] and VAC7 [YNL054W] and FIG4 [YNL325C].
- macromolecule YFR019W (P34756) [vacuole] + 5.652 fwd efficiency r_2882_enzyme [cytoplasm] → 2.278 compartment density for v [vacuole] + 2.278 compartment density for cell [cell]. r_2882_enzyme concentration (µmol), encoded by FAB1 [YFR019W].
- macromolecule YFR019W (P34756) [vacuole] + macromolecule YFR021W (P43601) [vacuole] + macromolecule YLR386W (Q06708) [vacuole] + macromolecule YNL054W (P53950) [vacuole] + macromolecule YNL325C (P42837) [vacuole] + 5.652 fwd efficiency r_3221_enzyme [cytoplasm] → 5.702 compartment density for v [vacuole] + 5.702 compartment density for cell [cell]. r_3221_enzyme concentration (µmol), encoded by FAB1 [YFR019W] and ATG18 [YFR021W] and VAC14 [YLR386W] and VAC7 [YNL054W] and FIG4 [YNL325C].
- macromolecule YFR019W (P34756) [vacuole] + 5.652 fwd efficiency r_2879_enzyme [cytoplasm] → 2.278 compartment density for v [vacuole] + 2.278 compartment density for cell [cell]. r_2879_enzyme concentration (µmol), encoded by FAB1 [YFR019W].
- macromolecule YFR019W (P34756) [vacuole] + 5.652 fwd efficiency r_2877_enzyme [cytoplasm] → 2.278 compartment density for v [vacuole] + 2.278 compartment density for cell [cell]. r_2877_enzyme concentration (µmol), encoded by FAB1 [YFR019W].
- macromolecule YFR019W (P34756) [vacuole] + macromolecule YFR021W (P43601) [vacuole] + macromolecule YLR386W (Q06708) [vacuole] + macromolecule YNL054W (P53950) [vacuole] + macromolecule YNL325C (P42837) [vacuole] + 5.652 fwd efficiency r_3217_enzyme [cytoplasm] → 5.702 compartment density for v [vacuole] + 5.702 compartment density for cell [cell]. r_3217_enzyme concentration (µmol), encoded by FAB1 [YFR019W] and ATG18 [YFR021W] and VAC14 [YLR386W] and VAC7 [YNL054W] and FIG4 [YNL325C].
- 0.027 Ala-tRNA(Ala) [cytoplasm] + GTP [cytoplasm] + 1.5 H2O [cytoplasm] + 0.004 Cys-tRNA(Cys) [cytoplasm] + 0.033 Asp-tRNA(Asp) [cytoplasm] + 0.026 Glu-tRNA(Glu) [cytoplasm] + 0.02 Phe-tRNA(Phe) [cytoplasm] + 0.029 Gly-tRNA(Gly) [cytoplasm] + 0.01 His-tRNA(His) [cytoplasm] + 0.043 Ile-tRNA(Ile) [cytoplasm] + 0.023 Lys-tRNA(Lys) [cytoplasm] + 0.037 Leu-tRNA(Leu) [cytoplasm] + 0.018 Met-tRNA(Met) [cytoplasm] + 0.025 Asn-tRNA(Asn) [cytoplasm] + 0.022 Pro-tRNA(Pro) [cytoplasm] + 0.013 Gln-tRNA(Gln) [cytoplasm] + 0.023 Arg-tRNA(Arg) [cytoplasm] + 0.065 Ser-tRNA(Ser) [cytoplasm] + 0.039 Thr-tRNA(Thr) [cytoplasm] + 0.025 Val-tRNA(Val) [cytoplasm] + 0.018 Tyr-tRNA(Tyr) [cytoplasm] + 0.5 ATP [cytoplasm] → 0.027 tRNA(Ala) [cytoplasm] + GDP [cytoplasm] + 1.5 phosphate [cytoplasm] + 2 H+ [cytoplasm] + 0.004 tRNA(Cys) [cytoplasm] + 0.033 tRNA(Asp) [cytoplasm] + 0.026 tRNA(Glu) [cytoplasm] + 0.02 tRNA(Phe) [cytoplasm] + 0.029 tRNA(Gly) [cytoplasm] + 0.01 tRNA(His) [cytoplasm] + 0.043 tRNA(Ile) [cytoplasm] + 0.023 tRNA(Lys) [cytoplasm] + 0.037 tRNA(Leu) [cytoplasm] + 0.018 tRNA(Met) [cytoplasm] + 0.025 tRNA(Asn) [cytoplasm] + 0.022 tRNA(Pro) [cytoplasm] + 0.013 tRNA(Gln) [cytoplasm] + 0.023 tRNA(Arg) [cytoplasm] + 0.065 tRNA(Ser) [cytoplasm] + 0.039 tRNA(Thr) [cytoplasm] + 0.025 tRNA(Val) [cytoplasm] + 0.018 tRNA(Tyr) [cytoplasm] + 0.5 capacity pm_translation [cytoplasm] + 0.5 ADP [cytoplasm] + 0.025 capacity pm_folding [cytoplasm] + macromolecule YFR021W (P43601) [vacuole]. production reaction for YFR021W (µmol), no gene assigned.
- 0.013 Ala-tRNA(Ala) + 0.67 GTP + 1.005 H2O + 0.008 Cys-tRNA(Cys) + 0.021 Asp-tRNA(Asp) + 0.024 Glu-tRNA(Glu) + 0.016 Phe-tRNA(Phe) + 0.014 Gly-tRNA(Gly) + 0.016 His-tRNA(His) + 0.023 Ile-tRNA(Ile) + 0.021 Lys-tRNA(Lys) + 0.03 Leu-tRNA(Leu) + 0.007 Met-tRNA(Met) + 0.021 Asn-tRNA(Asn) + 0.015 Pro-tRNA(Pro) + 0.014 Gln-tRNA(Gln) + 0.01 Arg-tRNA(Arg) + 0.025 Ser-tRNA(Ser) + 0.011 Thr-tRNA(Thr) + 0.027 Val-tRNA(Val) + 0.003 Trp-tRNA(Trp) + 0.016 Tyr-tRNA(Tyr) + 0.335 ATP → 0.013 tRNA(Ala) + 0.67 GDP + 1.005 phosphate + 1.34 H+ + 0.008 tRNA(Cys) + 0.021 tRNA(Asp) + 0.024 tRNA(Glu) + 0.016 tRNA(Phe) + 0.014 tRNA(Gly) + 0.016 tRNA(His) + 0.023 tRNA(Ile) + 0.021 tRNA(Lys) + 0.03 tRNA(Leu) + 0.007 tRNA(Met) + 0.021 tRNA(Asn) + 0.015 tRNA(Pro) + 0.014 tRNA(Gln) + 0.01 tRNA(Arg) + 0.025 tRNA(Ser) + 0.011 tRNA(Thr) + 0.027 tRNA(Val) + 0.003 tRNA(Trp) + 0.016 tRNA(Tyr) + 0.335 capacity pm_translation + 0.335 ADP + 0.01675 capacity pm_folding + macromolecule YFR025C (P38635) in the cytoplasm. production reaction for YFR025C (µmol), no gene assigned.
- macromolecule YFR025C (P38635) [cytoplasm] + 58.8772 fwd efficiency HISTP_enzyme [cytoplasm] → 0.335 compartment density for c [cytoplasm] + 0.335 compartment density for cell [cell]. HISTP_enzyme concentration (µmol), encoded by HIS2 [YFR025C].
- 0.081 Ala-tRNA(Ala) + 2.07 GTP + 3.105 H2O + 0.002 Cys-tRNA(Cys) + 0.058 Asp-tRNA(Asp) + 0.077 Glu-tRNA(Glu) + 0.059 Phe-tRNA(Phe) + 0.055 Gly-tRNA(Gly) + 0.015 His-tRNA(His) + 0.073 Ile-tRNA(Ile) + 0.077 Lys-tRNA(Lys) + 0.102 Leu-tRNA(Leu) + 0.005 Met-tRNA(Met) + 0.052 Asn-tRNA(Asn) + 0.05 Pro-tRNA(Pro) + 0.029 Gln-tRNA(Gln) + 0.028 Arg-tRNA(Arg) + 0.094 Ser-tRNA(Ser) + 0.049 Thr-tRNA(Thr) + 0.082 Val-tRNA(Val) + 0.009 Trp-tRNA(Trp) + 0.038 Tyr-tRNA(Tyr) + 0.001 FAD + 0.001 FMN + 1.035 ATP → 0.081 tRNA(Ala) + 2.07 GDP + 3.105 phosphate + 4.14 H+ + 0.002 tRNA(Cys) + 0.058 tRNA(Asp) + 0.077 tRNA(Glu) + 0.059 tRNA(Phe) + 0.055 tRNA(Gly) + 0.015 tRNA(His) + 0.073 tRNA(Ile) + 0.077 tRNA(Lys) + 0.102 tRNA(Leu) + 0.005 tRNA(Met) + 0.052 tRNA(Asn) + 0.05 tRNA(Pro) + 0.029 tRNA(Gln) + 0.028 tRNA(Arg) + 0.094 tRNA(Ser) + 0.049 tRNA(Thr) + 0.082 tRNA(Val) + 0.009 tRNA(Trp) + 0.038 tRNA(Tyr) + 1.035 capacity pm_translation + 1.035 ADP + 0.05175 capacity pm_folding + macromolecule YFR030W (P39692) in the cytoplasm. production reaction for YFR030W (µmol), no gene assigned.
- 2 macromolecule YFR030W (P39692) [cytoplasm] + 2 macromolecule YJR137C (P47169) [cytoplasm] + 12.3524 fwd efficiency SULR_enzyme [cytoplasm] → 4.954 compartment density for c [cytoplasm] + 4.954 compartment density for cell [cell]. SULR_enzyme concentration (µmol), encoded by MET10 [YFR030W] and MET5 [YJR137C].
- 0.023 Ala-tRNA(Ala) + 0.508 GTP + 0.762 H2O + 0.009 Asp-tRNA(Asp) + 0.008 Glu-tRNA(Glu) + 0.005 Phe-tRNA(Phe) + 0.035 Gly-tRNA(Gly) + 0.01 His-tRNA(His) + 0.018 Ile-tRNA(Ile) + 0.019 Lys-tRNA(Lys) + 0.016 Leu-tRNA(Leu) + 0.002 Met-tRNA(Met) + 0.011 Asn-tRNA(Asn) + 0.011 Pro-tRNA(Pro) + 0.008 Gln-tRNA(Gln) + 0.026 Arg-tRNA(Arg) + 0.015 Ser-tRNA(Ser) + 0.01 Thr-tRNA(Thr) + 0.02 Val-tRNA(Val) + 0.001 Trp-tRNA(Trp) + 0.007 Tyr-tRNA(Tyr) + 0.254 ATP → 0.023 tRNA(Ala) + 0.508 GDP + 0.762 phosphate + 1.016 H+ + 0.009 tRNA(Asp) + 0.008 tRNA(Glu) + 0.005 tRNA(Phe) + 0.035 tRNA(Gly) + 0.01 tRNA(His) + 0.018 tRNA(Ile) + 0.019 tRNA(Lys) + 0.016 tRNA(Leu) + 0.002 tRNA(Met) + 0.011 tRNA(Asn) + 0.011 tRNA(Pro) + 0.008 tRNA(Gln) + 0.026 tRNA(Arg) + 0.015 tRNA(Ser) + 0.01 tRNA(Thr) + 0.02 tRNA(Val) + 0.001 tRNA(Trp) + 0.007 tRNA(Tyr) + 0.254 capacity pm_translation + 0.254 ADP + 0.0127 capacity pm_folding + macromolecule YFR031C-A (P0CX45) in the cytoplasm. production reaction for YFR031C-A (µmol), no gene assigned.
- 0.009 Ala-tRNA(Ala) + 0.118 GTP + 0.177 H2O + 0.001 Asp-tRNA(Asp) + 0.001 Phe-tRNA(Phe) + 0.003 Gly-tRNA(Gly) + 0.006 His-tRNA(His) + 0.001 Ile-tRNA(Ile) + 0.013 Lys-tRNA(Lys) + 0.003 Leu-tRNA(Leu) + 0.001 Met-tRNA(Met) + 0.004 Asn-tRNA(Asn) + 0.003 Pro-tRNA(Pro) + 0.001 Gln-tRNA(Gln) + 0.004 Arg-tRNA(Arg) + 0.002 Ser-tRNA(Ser) + 0.004 Thr-tRNA(Thr) + 0.001 Val-tRNA(Val) + 0.002 Tyr-tRNA(Tyr) + 0.059 ATP → 0.009 tRNA(Ala) + 0.118 GDP + 0.177 phosphate + 0.236 H+ + 0.001 tRNA(Asp) + 0.001 tRNA(Phe) + 0.003 tRNA(Gly) + 0.006 tRNA(His) + 0.001 tRNA(Ile) + 0.013 tRNA(Lys) + 0.003 tRNA(Leu) + 0.001 tRNA(Met) + 0.004 tRNA(Asn) + 0.003 tRNA(Pro) + 0.001 tRNA(Gln) + 0.004 tRNA(Arg) + 0.002 tRNA(Ser) + 0.004 tRNA(Thr) + 0.001 tRNA(Val) + 0.002 tRNA(Tyr) + 0.059 capacity pm_translation + 0.059 ADP + 0.00295 capacity pm_folding + macromolecule YFR032C-A (P05747) in the cytoplasm. production reaction for YFR032C-A (µmol), no gene assigned.
- 0.01 Ala-tRNA(Ala) [cytoplasm] + 0.294 GTP [cytoplasm] + 0.588 H2O [cytoplasm] + 0.002 Cys-tRNA(Cys) [cytoplasm] + 0.022 Asp-tRNA(Asp) [cytoplasm] + 0.036 Glu-tRNA(Glu) [cytoplasm] + 0.004 Phe-tRNA(Phe) [cytoplasm] + 0.006 Gly-tRNA(Gly) [cytoplasm] + 0.007 His-tRNA(His) [cytoplasm] + 0.002 Ile-tRNA(Ile) [cytoplasm] + 0.009 Lys-tRNA(Lys) [cytoplasm] + 0.011 Leu-tRNA(Leu) [cytoplasm] + 0.002 Met-tRNA(Met) [cytoplasm] + 0.003 Asn-tRNA(Asn) [cytoplasm] + 0.003 Pro-tRNA(Pro) [cytoplasm] + 0.008 Gln-tRNA(Gln) [cytoplasm] + 0.003 Arg-tRNA(Arg) [cytoplasm] + 0.005 Thr-tRNA(Thr) [cytoplasm] + 0.009 Val-tRNA(Val) [cytoplasm] + 0.001 Trp-tRNA(Trp) [cytoplasm] + 0.004 Tyr-tRNA(Tyr) [cytoplasm] + 0.294 ATP [cytoplasm] + 0.147 ATP [mitochondrion] + 0.147 H2O [mitochondrion] → 0.01 tRNA(Ala) [cytoplasm] + 0.294 GDP [cytoplasm] + 0.588 phosphate [cytoplasm] + 0.735 H+ [cytoplasm] + 0.002 tRNA(Cys) [cytoplasm] + 0.022 tRNA(Asp) [cytoplasm] + 0.036 tRNA(Glu) [cytoplasm] + 0.004 tRNA(Phe) [cytoplasm] + 0.006 tRNA(Gly) [cytoplasm] + 0.007 tRNA(His) [cytoplasm] + 0.002 tRNA(Ile) [cytoplasm] + 0.009 tRNA(Lys) [cytoplasm] + 0.011 tRNA(Leu) [cytoplasm] + 0.002 tRNA(Met) [cytoplasm] + 0.003 tRNA(Asn) [cytoplasm] + 0.003 tRNA(Pro) [cytoplasm] + 0.008 tRNA(Gln) [cytoplasm] + 0.003 tRNA(Arg) [cytoplasm] + 0.005 tRNA(Thr) [cytoplasm] + 0.009 tRNA(Val) [cytoplasm] + 0.001 tRNA(Trp) [cytoplasm] + 0.004 tRNA(Tyr) [cytoplasm] + 0.147 capacity pm_translation [cytoplasm] + 0.294 ADP [cytoplasm] + 0.00735 capacity pm_folding [cytoplasm] + 0.00735 capacity pm_tom_translocation [cytoplasm] + 0.147 ADP [mitochondrion] + 0.147 phosphate [mitochondrion] + 0.147 H+ [mitochondrion] + 0.00735 capacity pm_tim22_translocation [cytoplasm] + macromolecule YFR033C (P00127) [mitochondrial membrane]. production reaction for YFR033C (µmol), no gene assigned.
- 0.029 Ala-tRNA(Ala) + 0.962 GTP + 1.443 H2O + 0.005 Cys-tRNA(Cys) + 0.035 Asp-tRNA(Asp) + 0.027 Glu-tRNA(Glu) + 0.023 Phe-tRNA(Phe) + 0.038 Gly-tRNA(Gly) + 0.009 His-tRNA(His) + 0.03 Ile-tRNA(Ile) + 0.04 Lys-tRNA(Lys) + 0.044 Leu-tRNA(Leu) + 0.012 Met-tRNA(Met) + 0.014 Asn-tRNA(Asn) + 0.026 Pro-tRNA(Pro) + 0.016 Gln-tRNA(Gln) + 0.011 Arg-tRNA(Arg) + 0.044 Ser-tRNA(Ser) + 0.025 Thr-tRNA(Thr) + 0.033 Val-tRNA(Val) + 0.005 Trp-tRNA(Trp) + 0.015 Tyr-tRNA(Tyr) + 0.001 Zn(2+) + 0.481 ATP → 0.029 tRNA(Ala) + 0.962 GDP + 1.443 phosphate + 1.924 H+ + 0.005 tRNA(Cys) + 0.035 tRNA(Asp) + 0.027 tRNA(Glu) + 0.023 tRNA(Phe) + 0.038 tRNA(Gly) + 0.009 tRNA(His) + 0.03 tRNA(Ile) + 0.04 tRNA(Lys) + 0.044 tRNA(Leu) + 0.012 tRNA(Met) + 0.014 tRNA(Asn) + 0.026 tRNA(Pro) + 0.016 tRNA(Gln) + 0.011 tRNA(Arg) + 0.044 tRNA(Ser) + 0.025 tRNA(Thr) + 0.033 tRNA(Val) + 0.005 tRNA(Trp) + 0.015 tRNA(Tyr) + 0.481 capacity pm_translation + 0.481 ADP + 0.02405 capacity pm_folding + macromolecule YFR044C (P43616) in the cytoplasm. production reaction for YFR044C (µmol), no gene assigned.
- 2 macromolecule YFR044C (P43616) [cytoplasm] + 0.0376992 fwd efficiency AMPTASECG_enzyme [cytoplasm] + 188.496 rev efficiency AMPTASECG_enzyme [cytoplasm] → 0.962 compartment density for c [cytoplasm] + 0.962 compartment density for cell [cell]. AMPTASECG_enzyme concentration (µmol), encoded by DUG1 [YFR044C].
- 0.022 Ala-tRNA(Ala) + 0.59 GTP + 0.885 H2O + 0.009 Cys-tRNA(Cys) + 0.018 Asp-tRNA(Asp) + 0.019 Glu-tRNA(Glu) + 0.01 Phe-tRNA(Phe) + 0.025 Gly-tRNA(Gly) + 0.007 His-tRNA(His) + 0.017 Ile-tRNA(Ile) + 0.021 Lys-tRNA(Lys) + 0.031 Leu-tRNA(Leu) + 0.007 Met-tRNA(Met) + 0.015 Asn-tRNA(Asn) + 0.008 Pro-tRNA(Pro) + 0.007 Gln-tRNA(Gln) + 0.009 Arg-tRNA(Arg) + 0.023 Ser-tRNA(Ser) + 0.015 Thr-tRNA(Thr) + 0.019 Val-tRNA(Val) + 0.005 Trp-tRNA(Trp) + 0.008 Tyr-tRNA(Tyr) + 0.295 ATP → 0.022 tRNA(Ala) + 0.59 GDP + 0.885 phosphate + 1.18 H+ + 0.009 tRNA(Cys) + 0.018 tRNA(Asp) + 0.019 tRNA(Glu) + 0.01 tRNA(Phe) + 0.025 tRNA(Gly) + 0.007 tRNA(His) + 0.017 tRNA(Ile) + 0.021 tRNA(Lys) + 0.031 tRNA(Leu) + 0.007 tRNA(Met) + 0.015 tRNA(Asn) + 0.008 tRNA(Pro) + 0.007 tRNA(Gln) + 0.009 tRNA(Arg) + 0.023 tRNA(Ser) + 0.015 tRNA(Thr) + 0.019 tRNA(Val) + 0.005 tRNA(Trp) + 0.008 tRNA(Tyr) + 0.295 capacity pm_translation + 0.295 ADP + 0.01475 capacity pm_folding + macromolecule YFR047C (P43619) in the cytoplasm. production reaction for YFR047C (µmol), no gene assigned.
- macromolecule YFR047C (P43619) [cytoplasm] + 2.916 fwd efficiency NNDPRm_enzyme [cytoplasm] → 0.295 compartment density for c [cytoplasm] + 0.295 compartment density for cell [cell]. NNDPRm_enzyme concentration (µmol), encoded by BNA6 [YFR047C].
- macromolecule YFR047C (P43619) [cytoplasm] + 2.916 fwd efficiency NNDPR_enzyme [cytoplasm] → 0.295 compartment density for c [cytoplasm] + 0.295 compartment density for cell [cell]. NNDPR_enzyme concentration (µmol), encoded by BNA6 [YFR047C].
- 0.01 Ala-tRNA(Ala) [cytoplasm] + 0.246 GTP [cytoplasm] + 0.492 H2O [cytoplasm] + 0.002 Cys-tRNA(Cys) [cytoplasm] + 0.001 Asp-tRNA(Asp) [cytoplasm] + 0.009 Glu-tRNA(Glu) [cytoplasm] + 0.006 Phe-tRNA(Phe) [cytoplasm] + 0.006 Gly-tRNA(Gly) [cytoplasm] + 0.005 His-tRNA(His) [cytoplasm] + 0.008 Ile-tRNA(Ile) [cytoplasm] + 0.01 Lys-tRNA(Lys) [cytoplasm] + 0.008 Leu-tRNA(Leu) [cytoplasm] + 0.004 Met-tRNA(Met) [cytoplasm] + 0.006 Asn-tRNA(Asn) [cytoplasm] + 0.011 Pro-tRNA(Pro) [cytoplasm] + 0.001 Gln-tRNA(Gln) [cytoplasm] + 0.006 Arg-tRNA(Arg) [cytoplasm] + 0.011 Ser-tRNA(Ser) [cytoplasm] + 0.005 Thr-tRNA(Thr) [cytoplasm] + 0.01 Val-tRNA(Val) [cytoplasm] + 0.001 Trp-tRNA(Trp) [cytoplasm] + 0.003 Tyr-tRNA(Tyr) [cytoplasm] + 0.246 ATP [cytoplasm] + 0.123 ATP [mitochondrion] + 0.123 H2O [mitochondrion] → 0.01 tRNA(Ala) [cytoplasm] + 0.246 GDP [cytoplasm] + 0.492 phosphate [cytoplasm] + 0.615 H+ [cytoplasm] + 0.002 tRNA(Cys) [cytoplasm] + 0.001 tRNA(Asp) [cytoplasm] + 0.009 tRNA(Glu) [cytoplasm] + 0.006 tRNA(Phe) [cytoplasm] + 0.006 tRNA(Gly) [cytoplasm] + 0.005 tRNA(His) [cytoplasm] + 0.008 tRNA(Ile) [cytoplasm] + 0.01 tRNA(Lys) [cytoplasm] + 0.008 tRNA(Leu) [cytoplasm] + 0.004 tRNA(Met) [cytoplasm] + 0.006 tRNA(Asn) [cytoplasm] + 0.011 tRNA(Pro) [cytoplasm] + 0.001 tRNA(Gln) [cytoplasm] + 0.006 tRNA(Arg) [cytoplasm] + 0.011 tRNA(Ser) [cytoplasm] + 0.005 tRNA(Thr) [cytoplasm] + 0.01 tRNA(Val) [cytoplasm] + 0.001 tRNA(Trp) [cytoplasm] + 0.003 tRNA(Tyr) [cytoplasm] + 0.123 capacity pm_translation [cytoplasm] + 0.246 ADP [cytoplasm] + 0.00615 capacity pm_folding [cytoplasm] + 0.00615 capacity pm_tom_translocation [cytoplasm] + 0.123 ADP [mitochondrion] + 0.123 phosphate [mitochondrion] + 0.123 H+ [mitochondrion] + 0.00615 capacity pm_tim23_translocation [cytoplasm] + macromolecule YFR049W (P19955) [mitochondrion]. production reaction for YFR049W (µmol), no gene assigned.
- 0.032 Ala-tRNA(Ala) + 0.97 GTP + 1.455 H2O + 0.004 Cys-tRNA(Cys) + 0.036 Asp-tRNA(Asp) + 0.035 Glu-tRNA(Glu) + 0.017 Phe-tRNA(Phe) + 0.042 Gly-tRNA(Gly) + 0.009 His-tRNA(His) + 0.033 Ile-tRNA(Ile) + 0.039 Lys-tRNA(Lys) + 0.048 Leu-tRNA(Leu) + 0.013 Met-tRNA(Met) + 0.018 Asn-tRNA(Asn) + 0.025 Pro-tRNA(Pro) + 0.015 Gln-tRNA(Gln) + 0.018 Arg-tRNA(Arg) + 0.024 Ser-tRNA(Ser) + 0.029 Thr-tRNA(Thr) + 0.028 Val-tRNA(Val) + 0.004 Trp-tRNA(Trp) + 0.016 Tyr-tRNA(Tyr) + 0.485 ATP → 0.032 tRNA(Ala) + 0.97 GDP + 1.455 phosphate + 1.94 H+ + 0.004 tRNA(Cys) + 0.036 tRNA(Asp) + 0.035 tRNA(Glu) + 0.017 tRNA(Phe) + 0.042 tRNA(Gly) + 0.009 tRNA(His) + 0.033 tRNA(Ile) + 0.039 tRNA(Lys) + 0.048 tRNA(Leu) + 0.013 tRNA(Met) + 0.018 tRNA(Asn) + 0.025 tRNA(Pro) + 0.015 tRNA(Gln) + 0.018 tRNA(Arg) + 0.024 tRNA(Ser) + 0.029 tRNA(Thr) + 0.028 tRNA(Val) + 0.004 tRNA(Trp) + 0.016 tRNA(Tyr) + 0.485 capacity pm_translation + 0.485 ADP + 0.02425 capacity pm_folding + macromolecule YFR053C (P04806) in the cytoplasm. production reaction for YFR053C (µmol), no gene assigned.
- macromolecule YFR053C (P04806) [cytoplasm] + 436.569 fwd efficiency HEX1_iso3_enzyme [cytoplasm] → 0.485 compartment density for c [cytoplasm] + 0.485 compartment density for cell [cell]. HEX1_iso3_enzyme concentration (µmol), encoded by HXK1 [YFR053C].
- macromolecule YFR053C (P04806) [cytoplasm] + 641.798 fwd efficiency HEX4_iso1_enzyme [cytoplasm] → 0.485 compartment density for c [cytoplasm] + 0.485 compartment density for cell [cell]. HEX4_iso1_enzyme concentration (µmol), encoded by HXK1 [YFR053C].
- macromolecule YFR053C (P04806) [cytoplasm] + 25.47 fwd efficiency HEX7_iso1_enzyme [cytoplasm] → 0.485 compartment density for c [cytoplasm] + 0.485 compartment density for cell [cell]. HEX7_iso1_enzyme concentration (µmol), encoded by HXK1 [YFR053C].
- 0.025 Ala-tRNA(Ala) + 0.68 GTP + 1.02 H2O + 0.004 Cys-tRNA(Cys) + 0.021 Asp-tRNA(Asp) + 0.02 Glu-tRNA(Glu) + 0.011 Phe-tRNA(Phe) + 0.036 Gly-tRNA(Gly) + 0.009 His-tRNA(His) + 0.018 Ile-tRNA(Ile) + 0.021 Lys-tRNA(Lys) + 0.044 Leu-tRNA(Leu) + 0.009 Met-tRNA(Met) + 0.009 Asn-tRNA(Asn) + 0.014 Pro-tRNA(Pro) + 0.006 Gln-tRNA(Gln) + 0.013 Arg-tRNA(Arg) + 0.024 Ser-tRNA(Ser) + 0.022 Thr-tRNA(Thr) + 0.019 Val-tRNA(Val) + 0.006 Trp-tRNA(Trp) + 0.009 Tyr-tRNA(Tyr) + 0.001 pyridoxal 5'-phosphate + 0.34 ATP → 0.025 tRNA(Ala) + 0.68 GDP + 1.02 phosphate + 1.36 H+ + 0.004 tRNA(Cys) + 0.021 tRNA(Asp) + 0.02 tRNA(Glu) + 0.011 tRNA(Phe) + 0.036 tRNA(Gly) + 0.009 tRNA(His) + 0.018 tRNA(Ile) + 0.021 tRNA(Lys) + 0.044 tRNA(Leu) + 0.009 tRNA(Met) + 0.009 tRNA(Asn) + 0.014 tRNA(Pro) + 0.006 tRNA(Gln) + 0.013 tRNA(Arg) + 0.024 tRNA(Ser) + 0.022 tRNA(Thr) + 0.019 tRNA(Val) + 0.006 tRNA(Trp) + 0.009 tRNA(Tyr) + 0.34 capacity pm_translation + 0.34 ADP + 0.017 capacity pm_folding + macromolecule YFR055W (P43623) in the cytoplasm. production reaction for YFR055W (µmol), no gene assigned.
- 4 macromolecule YFR055W (P43623) [cytoplasm] + 69.48 fwd efficiency r_4701_enzyme [cytoplasm] + 69.48 rev efficiency r_4701_enzyme [cytoplasm] → 1.36 compartment density for c [cytoplasm] + 1.36 compartment density for cell [cell]. r_4701_enzyme concentration (µmol), encoded by IRC7 [YFR055W].
- 4 macromolecule YFR055W (P43623) [cytoplasm] + 69.696 fwd efficiency CYSTL_iso1_enzyme [cytoplasm] → 1.36 compartment density for c [cytoplasm] + 1.36 compartment density for cell [cell]. CYSTL_iso1_enzyme concentration (µmol), encoded by IRC7 [YFR055W].
- 0.027 Ala-tRNA(Ala) + 0.698 GTP + 1.047 H2O + 0.005 Cys-tRNA(Cys) + 0.028 Asp-tRNA(Asp) + 0.013 Glu-tRNA(Glu) + 0.016 Phe-tRNA(Phe) + 0.026 Gly-tRNA(Gly) + 0.01 His-tRNA(His) + 0.026 Ile-tRNA(Ile) + 0.026 Lys-tRNA(Lys) + 0.026 Leu-tRNA(Leu) + 0.008 Met-tRNA(Met) + 0.02 Asn-tRNA(Asn) + 0.019 Pro-tRNA(Pro) + 0.01 Gln-tRNA(Gln) + 0.011 Arg-tRNA(Arg) + 0.015 Ser-tRNA(Ser) + 0.018 Thr-tRNA(Thr) + 0.029 Val-tRNA(Val) + 0.006 Trp-tRNA(Trp) + 0.01 Tyr-tRNA(Tyr) + 0.349 ATP → 0.027 tRNA(Ala) + 0.698 GDP + 1.047 phosphate + 1.396 H+ + 0.005 tRNA(Cys) + 0.028 tRNA(Asp) + 0.013 tRNA(Glu) + 0.016 tRNA(Phe) + 0.026 tRNA(Gly) + 0.01 tRNA(His) + 0.026 tRNA(Ile) + 0.026 tRNA(Lys) + 0.026 tRNA(Leu) + 0.008 tRNA(Met) + 0.02 tRNA(Asn) + 0.019 tRNA(Pro) + 0.01 tRNA(Gln) + 0.011 tRNA(Arg) + 0.015 tRNA(Ser) + 0.018 tRNA(Thr) + 0.029 tRNA(Val) + 0.006 tRNA(Trp) + 0.01 tRNA(Tyr) + 0.349 capacity pm_translation + 0.349 ADP + 0.01745 capacity pm_folding + macromolecule YGL001C (P53199) in the cytoplasm. production reaction for YGL001C (µmol), no gene assigned.
- macromolecule YGL001C (P53199) [cytoplasm] + 30.4036 fwd efficiency r_0235_enzyme [cytoplasm] → 0.349 compartment density for c [cytoplasm] + 0.349 compartment density for cell [cell]. r_0235_enzyme concentration (µmol), encoded by ERG26 [YGL001C].
- macromolecule YGL001C (P53199) [cytoplasm] + 30.4036 fwd efficiency r_0234_enzyme [cytoplasm] → 0.349 compartment density for c [cytoplasm] + 0.349 compartment density for cell [cell]. r_0234_enzyme concentration (µmol), encoded by ERG26 [YGL001C].
- 0.076 Ala-tRNA(Ala) [cytoplasm] + 2.346 GTP [cytoplasm] + 3.519 H2O [cytoplasm] + 0.017 Cys-tRNA(Cys) [cytoplasm] + 0.073 Asp-tRNA(Asp) [cytoplasm] + 0.064 Glu-tRNA(Glu) [cytoplasm] + 0.061 Phe-tRNA(Phe) [cytoplasm] + 0.066 Gly-tRNA(Gly) [cytoplasm] + 0.013 His-tRNA(His) [cytoplasm] + 0.08 Ile-tRNA(Ile) [cytoplasm] + 0.083 Lys-tRNA(Lys) [cytoplasm] + 0.119 Leu-tRNA(Leu) [cytoplasm] + 0.028 Met-tRNA(Met) [cytoplasm] + 0.073 Asn-tRNA(Asn) [cytoplasm] + 0.039 Pro-tRNA(Pro) [cytoplasm] + 0.043 Gln-tRNA(Gln) [cytoplasm] + 0.054 Arg-tRNA(Arg) [cytoplasm] + 0.102 Ser-tRNA(Ser) [cytoplasm] + 0.062 Thr-tRNA(Thr) [cytoplasm] + 0.084 Val-tRNA(Val) [cytoplasm] + 0.011 Trp-tRNA(Trp) [cytoplasm] + 0.025 Tyr-tRNA(Tyr) [cytoplasm] + 1.173 ATP [cytoplasm] → 0.076 tRNA(Ala) [cytoplasm] + 2.346 GDP [cytoplasm] + 3.519 phosphate [cytoplasm] + 4.692 H+ [cytoplasm] + 0.017 tRNA(Cys) [cytoplasm] + 0.073 tRNA(Asp) [cytoplasm] + 0.064 tRNA(Glu) [cytoplasm] + 0.061 tRNA(Phe) [cytoplasm] + 0.066 tRNA(Gly) [cytoplasm] + 0.013 tRNA(His) [cytoplasm] + 0.08 tRNA(Ile) [cytoplasm] + 0.083 tRNA(Lys) [cytoplasm] + 0.119 tRNA(Leu) [cytoplasm] + 0.028 tRNA(Met) [cytoplasm] + 0.073 tRNA(Asn) [cytoplasm] + 0.039 tRNA(Pro) [cytoplasm] + 0.043 tRNA(Gln) [cytoplasm] + 0.054 tRNA(Arg) [cytoplasm] + 0.102 tRNA(Ser) [cytoplasm] + 0.062 tRNA(Thr) [cytoplasm] + 0.084 tRNA(Val) [cytoplasm] + 0.011 tRNA(Trp) [cytoplasm] + 0.025 tRNA(Tyr) [cytoplasm] + 1.173 capacity pm_translation [cytoplasm] + 1.173 ADP [cytoplasm] + 0.05865 capacity pm_folding [cytoplasm] + macromolecule YGL006W (P38929) [vacuole]. production reaction for YGL006W (µmol), no gene assigned.
- macromolecule YGL006W (P38929) [vacuole] + 45 fwd efficiency r_4237_enzyme [cytoplasm] → 1.173 compartment density for v [vacuole] + 1.173 compartment density for cell [cell]. r_4237_enzyme concentration (µmol), encoded by PMC1 [YGL006W].
- 0.09 Ala-tRNA(Ala) [cytoplasm] + 1.836 GTP [cytoplasm] + 6.426 H2O [cytoplasm] + 0.009 Cys-tRNA(Cys) [cytoplasm] + 0.059 Asp-tRNA(Asp) [cytoplasm] + 0.054 Glu-tRNA(Glu) [cytoplasm] + 0.038 Phe-tRNA(Phe) [cytoplasm] + 0.076 Gly-tRNA(Gly) [cytoplasm] + 0.014 His-tRNA(His) [cytoplasm] + 0.064 Ile-tRNA(Ile) [cytoplasm] + 0.048 Lys-tRNA(Lys) [cytoplasm] + 0.086 Leu-tRNA(Leu) [cytoplasm] + 0.024 Met-tRNA(Met) [cytoplasm] + 0.026 Asn-tRNA(Asn) [cytoplasm] + 0.036 Pro-tRNA(Pro) [cytoplasm] + 0.027 Gln-tRNA(Gln) [cytoplasm] + 0.033 Arg-tRNA(Arg) [cytoplasm] + 0.059 Ser-tRNA(Ser) [cytoplasm] + 0.057 Thr-tRNA(Thr) [cytoplasm] + 0.081 Val-tRNA(Val) [cytoplasm] + 0.015 Trp-tRNA(Trp) [cytoplasm] + 0.022 Tyr-tRNA(Tyr) [cytoplasm] + 4.59 ATP [cytoplasm] + 0.001 GPI anchored protein (1 short and 1 long chain FAs) [endoplasmic reticulum] + 0.002 protein N-glycosylated [cell envelope] → 0.09 tRNA(Ala) [cytoplasm] + 1.836 GDP [cytoplasm] + 6.426 phosphate [cytoplasm] + 7.344 H+ [cytoplasm] + 0.009 tRNA(Cys) [cytoplasm] + 0.059 tRNA(Asp) [cytoplasm] + 0.054 tRNA(Glu) [cytoplasm] + 0.038 tRNA(Phe) [cytoplasm] + 0.076 tRNA(Gly) [cytoplasm] + 0.014 tRNA(His) [cytoplasm] + 0.064 tRNA(Ile) [cytoplasm] + 0.048 tRNA(Lys) [cytoplasm] + 0.086 tRNA(Leu) [cytoplasm] + 0.024 tRNA(Met) [cytoplasm] + 0.026 tRNA(Asn) [cytoplasm] + 0.036 tRNA(Pro) [cytoplasm] + 0.027 tRNA(Gln) [cytoplasm] + 0.033 tRNA(Arg) [cytoplasm] + 0.059 tRNA(Ser) [cytoplasm] + 0.057 tRNA(Thr) [cytoplasm] + 0.081 tRNA(Val) [cytoplasm] + 0.015 tRNA(Trp) [cytoplasm] + 0.022 tRNA(Tyr) [cytoplasm] + 0.918 capacity pm_translation [cytoplasm] + 4.59 ADP [cytoplasm] + 0.0459 capacity pm_folding [cytoplasm] + 0.003 protein [endoplasmic reticulum] + 0.918 capacity pm_secretion [cytoplasm] + macromolecule YGL008C (P05030) [cell envelope]. production reaction for YGL008C (µmol), no gene assigned.
- macromolecule YGL008C (P05030) [cell envelope] + 6.29451 fwd efficiency ATPS_iso1_enzyme [cytoplasm] → 0.918 compartment density for ce [cell envelope] + 0.918 compartment density for cell [cell]. ATPS_iso1_enzyme concentration (µmol), encoded by PMA1 [YGL008C].
- 0.061 Ala-tRNA(Ala) + 1.558 GTP + 2.337 H2O + 0.011 Cys-tRNA(Cys) + 0.055 Asp-tRNA(Asp) + 0.055 Glu-tRNA(Glu) + 0.033 Phe-tRNA(Phe) + 0.063 Gly-tRNA(Gly) + 0.017 His-tRNA(His) + 0.055 Ile-tRNA(Ile) + 0.06 Lys-tRNA(Lys) + 0.058 Leu-tRNA(Leu) + 0.015 Met-tRNA(Met) + 0.029 Asn-tRNA(Asn) + 0.04 Pro-tRNA(Pro) + 0.026 Gln-tRNA(Gln) + 0.033 Arg-tRNA(Arg) + 0.047 Ser-tRNA(Ser) + 0.048 Thr-tRNA(Thr) + 0.048 Val-tRNA(Val) + 0.008 Trp-tRNA(Trp) + 0.017 Tyr-tRNA(Tyr) + 0.001 [2Fe-2S] iron-sulfur cluster + 0.779 ATP → 0.061 tRNA(Ala) + 1.558 GDP + 2.337 phosphate + 3.116 H+ + 0.011 tRNA(Cys) + 0.055 tRNA(Asp) + 0.055 tRNA(Glu) + 0.033 tRNA(Phe) + 0.063 tRNA(Gly) + 0.017 tRNA(His) + 0.055 tRNA(Ile) + 0.06 tRNA(Lys) + 0.058 tRNA(Leu) + 0.015 tRNA(Met) + 0.029 tRNA(Asn) + 0.04 tRNA(Pro) + 0.026 tRNA(Gln) + 0.033 tRNA(Arg) + 0.047 tRNA(Ser) + 0.048 tRNA(Thr) + 0.048 tRNA(Val) + 0.008 tRNA(Trp) + 0.017 tRNA(Tyr) + 0.779 capacity pm_translation + 0.779 ADP + 0.03895 capacity pm_folding + macromolecule YGL009C (P07264) in the cytoplasm. production reaction for YGL009C (µmol), no gene assigned.
- macromolecule YGL009C (P07264) [cytoplasm] + 24.5571 fwd efficiency IPPMIa_enzyme [cytoplasm] + 27.2857 rev efficiency IPPMIa_enzyme [cytoplasm] → 0.779 compartment density for c [cytoplasm] + 0.779 compartment density for cell [cell]. IPPMIa_enzyme concentration (µmol), encoded by LEU1 [YGL009C].
- macromolecule YGL009C (P07264) [cytoplasm] + 24.5571 fwd efficiency IPPMIb_enzyme [cytoplasm] + 27.2857 rev efficiency IPPMIb_enzyme [cytoplasm] → 0.779 compartment density for c [cytoplasm] + 0.779 compartment density for cell [cell]. IPPMIb_enzyme concentration (µmol), encoded by LEU1 [YGL009C].
- 0.024 Ala-tRNA(Ala) [cytoplasm] + 0.946 GTP [cytoplasm] + 1.419 H2O [cytoplasm] + 0.012 Cys-tRNA(Cys) [cytoplasm] + 0.015 Asp-tRNA(Asp) [cytoplasm] + 0.017 Glu-tRNA(Glu) [cytoplasm] + 0.039 Phe-tRNA(Phe) [cytoplasm] + 0.03 Gly-tRNA(Gly) [cytoplasm] + 0.015 His-tRNA(His) [cytoplasm] + 0.028 Ile-tRNA(Ile) [cytoplasm] + 0.03 Lys-tRNA(Lys) [cytoplasm] + 0.052 Leu-tRNA(Leu) [cytoplasm] + 0.015 Met-tRNA(Met) [cytoplasm] + 0.016 Asn-tRNA(Asn) [cytoplasm] + 0.023 Pro-tRNA(Pro) [cytoplasm] + 0.015 Gln-tRNA(Gln) [cytoplasm] + 0.012 Arg-tRNA(Arg) [cytoplasm] + 0.016 Ser-tRNA(Ser) [cytoplasm] + 0.029 Thr-tRNA(Thr) [cytoplasm] + 0.027 Val-tRNA(Val) [cytoplasm] + 0.02 Trp-tRNA(Trp) [cytoplasm] + 0.038 Tyr-tRNA(Tyr) [cytoplasm] + 0.473 ATP [cytoplasm] → 0.024 tRNA(Ala) [cytoplasm] + 0.946 GDP [cytoplasm] + 1.419 phosphate [cytoplasm] + 1.892 H+ [cytoplasm] + 0.012 tRNA(Cys) [cytoplasm] + 0.015 tRNA(Asp) [cytoplasm] + 0.017 tRNA(Glu) [cytoplasm] + 0.039 tRNA(Phe) [cytoplasm] + 0.03 tRNA(Gly) [cytoplasm] + 0.015 tRNA(His) [cytoplasm] + 0.028 tRNA(Ile) [cytoplasm] + 0.03 tRNA(Lys) [cytoplasm] + 0.052 tRNA(Leu) [cytoplasm] + 0.015 tRNA(Met) [cytoplasm] + 0.016 tRNA(Asn) [cytoplasm] + 0.023 tRNA(Pro) [cytoplasm] + 0.015 tRNA(Gln) [cytoplasm] + 0.012 tRNA(Arg) [cytoplasm] + 0.016 tRNA(Ser) [cytoplasm] + 0.029 tRNA(Thr) [cytoplasm] + 0.027 tRNA(Val) [cytoplasm] + 0.02 tRNA(Trp) [cytoplasm] + 0.038 tRNA(Tyr) [cytoplasm] + 0.473 capacity pm_translation [cytoplasm] + 0.473 ADP [cytoplasm] + 0.02365 capacity pm_folding [cytoplasm] + macromolecule YGL012W (P25340) [endoplasmic reticulum]. production reaction for YGL012W (µmol), no gene assigned.
- macromolecule YGL012W (P25340) [endoplasmic reticulum] + 70.6404 fwd efficiency C24STRer_enzyme [cytoplasm] → 0.473 compartment density for er [endoplasmic reticulum] + 0.473 compartment density for cell [cell]. C24STRer_enzyme concentration (µmol), encoded by ERG4 [YGL012W].
- 0.011 Ala-tRNA(Ala) [cytoplasm] + 0.368 GTP [cytoplasm] + 0.736 H2O [cytoplasm] + 0.001 Cys-tRNA(Cys) [cytoplasm] + 0.013 Asp-tRNA(Asp) [cytoplasm] + 0.012 Glu-tRNA(Glu) [cytoplasm] + 0.005 Phe-tRNA(Phe) [cytoplasm] + 0.004 Gly-tRNA(Gly) [cytoplasm] + 0.005 His-tRNA(His) [cytoplasm] + 0.006 Ile-tRNA(Ile) [cytoplasm] + 0.017 Lys-tRNA(Lys) [cytoplasm] + 0.025 Leu-tRNA(Leu) [cytoplasm] + 0.005 Met-tRNA(Met) [cytoplasm] + 0.007 Asn-tRNA(Asn) [cytoplasm] + 0.007 Pro-tRNA(Pro) [cytoplasm] + 0.019 Gln-tRNA(Gln) [cytoplasm] + 0.009 Arg-tRNA(Arg) [cytoplasm] + 0.009 Ser-tRNA(Ser) [cytoplasm] + 0.011 Thr-tRNA(Thr) [cytoplasm] + 0.006 Val-tRNA(Val) [cytoplasm] + 0.003 Trp-tRNA(Trp) [cytoplasm] + 0.009 Tyr-tRNA(Tyr) [cytoplasm] + 0.368 ATP [cytoplasm] + 0.184 ATP [mitochondrion] + 0.184 H2O [mitochondrion] → 0.011 tRNA(Ala) [cytoplasm] + 0.368 GDP [cytoplasm] + 0.736 phosphate [cytoplasm] + 0.92 H+ [cytoplasm] + 0.001 tRNA(Cys) [cytoplasm] + 0.013 tRNA(Asp) [cytoplasm] + 0.012 tRNA(Glu) [cytoplasm] + 0.005 tRNA(Phe) [cytoplasm] + 0.004 tRNA(Gly) [cytoplasm] + 0.005 tRNA(His) [cytoplasm] + 0.006 tRNA(Ile) [cytoplasm] + 0.017 tRNA(Lys) [cytoplasm] + 0.025 tRNA(Leu) [cytoplasm] + 0.005 tRNA(Met) [cytoplasm] + 0.007 tRNA(Asn) [cytoplasm] + 0.007 tRNA(Pro) [cytoplasm] + 0.019 tRNA(Gln) [cytoplasm] + 0.009 tRNA(Arg) [cytoplasm] + 0.009 tRNA(Ser) [cytoplasm] + 0.011 tRNA(Thr) [cytoplasm] + 0.006 tRNA(Val) [cytoplasm] + 0.003 tRNA(Trp) [cytoplasm] + 0.009 tRNA(Tyr) [cytoplasm] + 0.184 capacity pm_translation [cytoplasm] + 0.368 ADP [cytoplasm] + 0.0092 capacity pm_folding [cytoplasm] + 0.0092 capacity pm_tom_translocation [cytoplasm] + 0.184 ADP [mitochondrion] + 0.184 phosphate [mitochondrion] + 0.184 H+ [mitochondrion] + 0.0092 capacity pm_tim23_translocation [cytoplasm] + macromolecule YGL018C (P53193) [mitochondrion]. production reaction for YGL018C (µmol), no gene assigned.
- macromolecule YGL018C (P53193) [mitochondrion] + macromolecule YLR369W (Q05931) [mitochondrion] + 12.0399 fwd efficiency ISCT_enzyme [cytoplasm] → 0.841 compartment density for m [mitochondrion] + 0.841 compartment density for cell [cell]. ISCT_enzyme concentration (µmol), encoded by JAC1 [YGL018C] and SSQ1 [YLR369W].
- macromolecule YGL018C (P53193) [mitochondrion] + macromolecule YLR369W (Q05931) [mitochondrion] + 12.0399 fwd efficiency ISCC2B_enzyme [cytoplasm] → 0.841 compartment density for m [mitochondrion] + 0.841 compartment density for cell [cell]. ISCC2B_enzyme concentration (µmol), encoded by JAC1 [YGL018C] and SSQ1 [YLR369W].
- macromolecule YGL018C (P53193) [mitochondrion] + 2.79 fwd efficiency ISCC1B_enzyme [cytoplasm] → 0.184 compartment density for m [mitochondrion] + 0.184 compartment density for cell [cell]. ISCC1B_enzyme concentration (µmol), encoded by JAC1 [YGL018C].
- 0.059 Ala-tRNA(Ala) [cytoplasm] + 1.436 GTP [cytoplasm] + 2.154 H2O [cytoplasm] + 0.005 Cys-tRNA(Cys) [cytoplasm] + 0.038 Asp-tRNA(Asp) [cytoplasm] + 0.024 Glu-tRNA(Glu) [cytoplasm] + 0.053 Phe-tRNA(Phe) [cytoplasm] + 0.046 Gly-tRNA(Gly) [cytoplasm] + 0.012 His-tRNA(His) [cytoplasm] + 0.057 Ile-tRNA(Ile) [cytoplasm] + 0.032 Lys-tRNA(Lys) [cytoplasm] + 0.072 Leu-tRNA(Leu) [cytoplasm] + 0.022 Met-tRNA(Met) [cytoplasm] + 0.019 Asn-tRNA(Asn) [cytoplasm] + 0.026 Pro-tRNA(Pro) [cytoplasm] + 0.014 Gln-tRNA(Gln) [cytoplasm] + 0.032 Arg-tRNA(Arg) [cytoplasm] + 0.051 Ser-tRNA(Ser) [cytoplasm] + 0.043 Thr-tRNA(Thr) [cytoplasm] + 0.055 Val-tRNA(Val) [cytoplasm] + 0.021 Trp-tRNA(Trp) [cytoplasm] + 0.037 Tyr-tRNA(Tyr) [cytoplasm] + 0.001 Mg(2+) [cytoplasm] + 0.718 ATP [cytoplasm] → 0.059 tRNA(Ala) [cytoplasm] + 1.436 GDP [cytoplasm] + 2.154 phosphate [cytoplasm] + 2.872 H+ [cytoplasm] + 0.005 tRNA(Cys) [cytoplasm] + 0.038 tRNA(Asp) [cytoplasm] + 0.024 tRNA(Glu) [cytoplasm] + 0.053 tRNA(Phe) [cytoplasm] + 0.046 tRNA(Gly) [cytoplasm] + 0.012 tRNA(His) [cytoplasm] + 0.057 tRNA(Ile) [cytoplasm] + 0.032 tRNA(Lys) [cytoplasm] + 0.072 tRNA(Leu) [cytoplasm] + 0.022 tRNA(Met) [cytoplasm] + 0.019 tRNA(Asn) [cytoplasm] + 0.026 tRNA(Pro) [cytoplasm] + 0.014 tRNA(Gln) [cytoplasm] + 0.032 tRNA(Arg) [cytoplasm] + 0.051 tRNA(Ser) [cytoplasm] + 0.043 tRNA(Thr) [cytoplasm] + 0.055 tRNA(Val) [cytoplasm] + 0.021 tRNA(Trp) [cytoplasm] + 0.037 tRNA(Tyr) [cytoplasm] + 0.718 capacity pm_translation [cytoplasm] + 0.718 ADP [cytoplasm] + 0.0359 capacity pm_folding [cytoplasm] + macromolecule YGL022W (P39007) [endoplasmic reticulum]. production reaction for YGL022W (µmol), no gene assigned.
- 0.064 Ala-tRNA(Ala) + 1.414 GTP + 2.121 H2O + 0.007 Cys-tRNA(Cys) + 0.04 Asp-tRNA(Asp) + 0.042 Glu-tRNA(Glu) + 0.032 Phe-tRNA(Phe) + 0.066 Gly-tRNA(Gly) + 0.019 His-tRNA(His) + 0.034 Ile-tRNA(Ile) + 0.044 Lys-tRNA(Lys) + 0.062 Leu-tRNA(Leu) + 0.011 Met-tRNA(Met) + 0.026 Asn-tRNA(Asn) + 0.031 Pro-tRNA(Pro) + 0.027 Gln-tRNA(Gln) + 0.028 Arg-tRNA(Arg) + 0.043 Ser-tRNA(Ser) + 0.046 Thr-tRNA(Thr) + 0.061 Val-tRNA(Val) + 0.005 Trp-tRNA(Trp) + 0.019 Tyr-tRNA(Tyr) + 0.001 pyridoxal 5'-phosphate + 0.707 ATP → 0.064 tRNA(Ala) + 1.414 GDP + 2.121 phosphate + 2.828 H+ + 0.007 tRNA(Cys) + 0.04 tRNA(Asp) + 0.042 tRNA(Glu) + 0.032 tRNA(Phe) + 0.066 tRNA(Gly) + 0.019 tRNA(His) + 0.034 tRNA(Ile) + 0.044 tRNA(Lys) + 0.062 tRNA(Leu) + 0.011 tRNA(Met) + 0.026 tRNA(Asn) + 0.031 tRNA(Pro) + 0.027 tRNA(Gln) + 0.028 tRNA(Arg) + 0.043 tRNA(Ser) + 0.046 tRNA(Thr) + 0.061 tRNA(Val) + 0.005 tRNA(Trp) + 0.019 tRNA(Tyr) + 0.707 capacity pm_translation + 0.707 ADP + 0.03535 capacity pm_folding + macromolecule YGL026C (P00931) in the cytoplasm. production reaction for YGL026C (µmol), no gene assigned.
- macromolecule YGL026C (P00931) [cytoplasm] + 5.06344 fwd efficiency TRPS1_enzyme [cytoplasm] → 0.707 compartment density for c [cytoplasm] + 0.707 compartment density for cell [cell]. TRPS1_enzyme concentration (µmol), encoded by TRP5 [YGL026C].
- 0.036 Ala-tRNA(Ala) [cytoplasm] + 1.666 GTP [cytoplasm] + 2.499 H2O [cytoplasm] + 0.008 Cys-tRNA(Cys) [cytoplasm] + 0.052 Asp-tRNA(Asp) [cytoplasm] + 0.071 Glu-tRNA(Glu) [cytoplasm] + 0.049 Phe-tRNA(Phe) [cytoplasm] + 0.05 Gly-tRNA(Gly) [cytoplasm] + 0.018 His-tRNA(His) [cytoplasm] + 0.052 Ile-tRNA(Ile) [cytoplasm] + 0.051 Lys-tRNA(Lys) [cytoplasm] + 0.078 Leu-tRNA(Leu) [cytoplasm] + 0.019 Met-tRNA(Met) [cytoplasm] + 0.048 Asn-tRNA(Asn) [cytoplasm] + 0.037 Pro-tRNA(Pro) [cytoplasm] + 0.032 Gln-tRNA(Gln) [cytoplasm] + 0.033 Arg-tRNA(Arg) [cytoplasm] + 0.06 Ser-tRNA(Ser) [cytoplasm] + 0.036 Thr-tRNA(Thr) [cytoplasm] + 0.043 Val-tRNA(Val) [cytoplasm] + 0.019 Trp-tRNA(Trp) [cytoplasm] + 0.041 Tyr-tRNA(Tyr) [cytoplasm] + 0.833 ATP [cytoplasm] → 0.036 tRNA(Ala) [cytoplasm] + 1.666 GDP [cytoplasm] + 2.499 phosphate [cytoplasm] + 3.332 H+ [cytoplasm] + 0.008 tRNA(Cys) [cytoplasm] + 0.052 tRNA(Asp) [cytoplasm] + 0.071 tRNA(Glu) [cytoplasm] + 0.049 tRNA(Phe) [cytoplasm] + 0.05 tRNA(Gly) [cytoplasm] + 0.018 tRNA(His) [cytoplasm] + 0.052 tRNA(Ile) [cytoplasm] + 0.051 tRNA(Lys) [cytoplasm] + 0.078 tRNA(Leu) [cytoplasm] + 0.019 tRNA(Met) [cytoplasm] + 0.048 tRNA(Asn) [cytoplasm] + 0.037 tRNA(Pro) [cytoplasm] + 0.032 tRNA(Gln) [cytoplasm] + 0.033 tRNA(Arg) [cytoplasm] + 0.06 tRNA(Ser) [cytoplasm] + 0.036 tRNA(Thr) [cytoplasm] + 0.043 tRNA(Val) [cytoplasm] + 0.019 tRNA(Trp) [cytoplasm] + 0.041 tRNA(Tyr) [cytoplasm] + 0.833 capacity pm_translation [cytoplasm] + 0.833 ADP [cytoplasm] + 0.04165 capacity pm_folding [cytoplasm] + macromolecule YGL027C (P53008) [endoplasmic reticulum]. production reaction for YGL027C (µmol), no gene assigned.
- macromolecule YGL027C (P53008) [endoplasmic reticulum] + 1.41059 fwd efficiency r_4241_enzyme [cytoplasm] + 1.26953 rev efficiency r_4241_enzyme [cytoplasm] → 0.833 compartment density for er [endoplasmic reticulum] + 0.833 compartment density for cell [cell]. r_4241_enzyme concentration (µmol), encoded by CWH41 [YGL027C].
- 0.008 Ala-tRNA(Ala) + 0.21 GTP + 0.315 H2O + 0.002 Asp-tRNA(Asp) + 0.005 Glu-tRNA(Glu) + 0.002 Phe-tRNA(Phe) + 0.009 Gly-tRNA(Gly) + 0.007 Ile-tRNA(Ile) + 0.012 Lys-tRNA(Lys) + 0.013 Leu-tRNA(Leu) + 0.002 Met-tRNA(Met) + 0.004 Asn-tRNA(Asn) + 0.002 Pro-tRNA(Pro) + 0.004 Gln-tRNA(Gln) + 0.003 Arg-tRNA(Arg) + 0.01 Ser-tRNA(Ser) + 0.007 Thr-tRNA(Thr) + 0.009 Val-tRNA(Val) + 0.006 Tyr-tRNA(Tyr) + 0.105 ATP → 0.008 tRNA(Ala) + 0.21 GDP + 0.315 phosphate + 0.42 H+ + 0.002 tRNA(Asp) + 0.005 tRNA(Glu) + 0.002 tRNA(Phe) + 0.009 tRNA(Gly) + 0.007 tRNA(Ile) + 0.012 tRNA(Lys) + 0.013 tRNA(Leu) + 0.002 tRNA(Met) + 0.004 tRNA(Asn) + 0.002 tRNA(Pro) + 0.004 tRNA(Gln) + 0.003 tRNA(Arg) + 0.01 tRNA(Ser) + 0.007 tRNA(Thr) + 0.009 tRNA(Val) + 0.006 tRNA(Tyr) + 0.105 capacity pm_translation + 0.105 ADP + 0.00525 capacity pm_folding + macromolecule YGL030W (P14120) in the cytoplasm. production reaction for YGL030W (µmol), no gene assigned.
- 0.009 Ala-tRNA(Ala) + 0.432 GTP + 0.648 H2O + 0.002 Cys-tRNA(Cys) + 0.021 Asp-tRNA(Asp) + 0.012 Glu-tRNA(Glu) + 0.005 Phe-tRNA(Phe) + 0.008 Gly-tRNA(Gly) + 0.012 His-tRNA(His) + 0.016 Ile-tRNA(Ile) + 0.018 Lys-tRNA(Lys) + 0.014 Leu-tRNA(Leu) + 0.005 Met-tRNA(Met) + 0.009 Asn-tRNA(Asn) + 0.01 Pro-tRNA(Pro) + 0.006 Gln-tRNA(Gln) + 0.007 Arg-tRNA(Arg) + 0.012 Ser-tRNA(Ser) + 0.015 Thr-tRNA(Thr) + 0.02 Val-tRNA(Val) + 0.005 Trp-tRNA(Trp) + 0.01 Tyr-tRNA(Tyr) + 0.216 ATP → 0.009 tRNA(Ala) + 0.432 GDP + 0.648 phosphate + 0.864 H+ + 0.002 tRNA(Cys) + 0.021 tRNA(Asp) + 0.012 tRNA(Glu) + 0.005 tRNA(Phe) + 0.008 tRNA(Gly) + 0.012 tRNA(His) + 0.016 tRNA(Ile) + 0.018 tRNA(Lys) + 0.014 tRNA(Leu) + 0.005 tRNA(Met) + 0.009 tRNA(Asn) + 0.01 tRNA(Pro) + 0.006 tRNA(Gln) + 0.007 tRNA(Arg) + 0.012 tRNA(Ser) + 0.015 tRNA(Thr) + 0.02 tRNA(Val) + 0.005 tRNA(Trp) + 0.01 tRNA(Tyr) + 0.216 capacity pm_translation + 0.216 ADP + 0.0108 capacity pm_folding + macromolecule YGL037C (P53184) in the cytoplasm. production reaction for YGL037C (µmol), no gene assigned.